Vitamin B6 metabolism in Salmonella enterica subsp enterica serovar Enteritidis str 576709
Subsystem of AGORA2 Salmonella enterica subsp enterica serovar Enteritidis str 576709, a genome-scale metabolic model of Salmonella enterica subsp enterica serovar Enteritidis str 576709, version 2.01. It holds 15 reactions and 21 genes.

reaction | equation | compartment | EC | gene rule | PMID
E4PD: Erythrose 4-phosphate dehydrogenase | D-Erythrose 4-phosphate + H2O + NAD+ <-> 4-Phospho-D-erythronate + 2 H+ + NADH | cytosol | 1.2.1.72 | SEEE6709_RS35080 or (WP_000218333.1 or SEEE6709_RS44990) | -
PERD: Erythronate 4-phosphate (4per) dehydrogenase | 4-Phospho-D-erythronate + NAD+ <-> H+ + NADH + 2-Oxo-3-hydroxy-4-phosphobutanoate | cytosol | 1.1.1.290 | 887063.3.2012_3.peg | -
OHPBAT: O-Phospho-4-hydroxy-L-threonine:2-oxoglutarate aminotransferase | L-glutamate + 2-Oxo-3-hydroxy-4-phosphobutanoate <-> 2-Oxoglutarate + O-Phospho-4-hydroxy-L-threonine | cytosol | 2.6.1.52 | 887063.3.1941.peg | -
4HTHRS: 4-Hydroxy-L-threonine synthase | H2O + O-Phospho-4-hydroxy-L-threonine -> 4-Hydroxy-L-threonine + phosphate | cytosol | 4.2.3.1 | WP_000781109.1 or SEEE6709_RS37875 | -
PHTHRDH: NAD-dependent threonine 4-phosphate dehydrogenase | NAD+ + O-Phospho-4-hydroxy-L-threonine <-> 2-Amino-3-oxo-4-phosphonooxybutyrate + H+ + NADH | cytosol | 1.1.1.262 | 887063.3.2987_6.peg | -
AMOPBHL: 4-hydroxythreonine-4-phosphate dehydrogenase | 2-Amino-3-oxo-4-phosphonooxybutyrate + H+ -> 3-Amino-2-oxopropyl phosphate + CO2 | cytosol | 1.1.1.262 | SEEE6709_RS38670 or SEEE6709_RS38290 | -
PDX5PSYN: pyridoxine 5-phosphate synthase | 3-Amino-2-oxopropyl phosphate + 1-deoxy-D-xylulose 5-phosphate -> 2 H2O + H+ + Pyridoxine 5-phosphate + phosphate | cytosol | 2.6.99.2 | 887063.3.718.peg | -
PDX5PO: Pyridoxine 5-Phosphate Oxidase | O2 + Pyridoxine 5-phosphate -> Hydrogen peroxide + Pyridoxal 5-phosphate | cytosol | 1.4.3.5 | 887063.3.2143.peg | -
PYDXPP: Pyridoxal 5-Phosphate Phosphatase | H2O + Pyridoxal 5-phosphate -> phosphate + Pyridoxal | cytosol | 3.1.3.74 | 887063.3.1894_16.peg or 887063.3.671_16.peg | -
PYDXK: Pyridoxal Kinase | ATP + Pyridoxal -> ADP + H+ + Pyridoxal 5-phosphate | cytosol | 2.7.1.35 | 887063.3.193_11.peg or 887063.3.2141_11.peg | -
PDX5PO2: pyridoxine 5-phosphate oxidase (anaerboic | NAD+ + Pyridoxine 5-phosphate -> H+ + NADH + Pyridoxal 5-phosphate | cytosol | 1.4.3.5 | - | -
POTOR: 4-(phosphonooxy)threonine:NAD oxidoreductase | NAD+ + O-Phospho-4-hydroxy-L-threonine <-> 3-Amino-2-oxopropyl phosphate + CO2 + NADH | cytosol | - | SEEE6709_RS38670 or SEEE6709_RS38290 | -
PYDAMK: Pyridoxamine Kinase | ATP + Pyridoxamine -> ADP + H+ + Pyridoxamine 5-phosphate | cytosol | 2.7.1.35 | (SEEE6709_RS34270 or SEEE6709_RS25170) or (SEEE6709_RS37880 or WP_000241685.1) | -
PYAM5POr: Pyridoxamine 5-Phosphate Oxidase | H2O + O2 + Pyridoxamine 5-phosphate -> Hydrogen peroxide + Ammonium + Pyridoxal 5-phosphate | cytosol | 1.4.3.5 | SEEE6709_RS34280 | -
PYDXNK: Pyridoxine Kinase | ATP + Pyridoxine -> ADP + H+ + Pyridoxine 5-phosphate | cytosol | 2.7.1.35 | (SEEE6709_RS25170 or SEEE6709_RS34270) or (SEEE6709_RS37880 or WP_000241685.1) | -

Genes: WP_000781109.1, SEEE6709_RS37875, SEEE6709_RS38670, SEEE6709_RS38290, SEEE6709_RS35080, WP_000218333.1, SEEE6709_RS44990, 887063.3.1941.peg, 887063.3.2143.peg, 887063.3.718.peg, 887063.3.2012_3.peg, 887063.3.2987_6.peg, SEEE6709_RS34280, SEEE6709_RS34270, SEEE6709_RS25170, SEEE6709_RS37880, WP_000241685.1, 887063.3.193_11.peg, 887063.3.2141_11.peg, 887063.3.1894_16.peg, 887063.3.671_16.peg